A KEGG organism pathway
Organism: Neomoorella thermoacetica DSM 2955 (Prokaryotes > Bacteria > Clostridia > Neomoorella)
Projected from a reference pathway through KEGG orthologs, so not all of it need apply to this organism.

Reaction sequence 1 (genes listed for only part of it)
1. Sulfate => Adenylyl sulfate. Reaction R00529. No gene is listed for this step.
2. Adenylyl sulfate => Sulfite. Reaction R08553. No gene is listed for this step.
3. Sulfite => Protein-trisulfide. Protein-trisulfide + NAD+ + 3 H2O <=> Protein dithiol + Sulfite + NADH + H+ (R00861, EC 1.8.1.22). Catalysed by dissimilatory sulfite reductase alpha subunit: dsvA1 (MOTHA_c16830), dsvA2 (MOTHA_c17190); dissimilatory sulfite reductase beta subunit: dsvB1 (MOTHA_c16820), dsvB2 (MOTHA_c17180).
4. Protein-trisulfide => Hydrogen sulfide. Hydrogen sulfide + Protein dithiol + 2 p-Benzoquinone <=> Protein-trisulfide + 2 Hydroquinone (R13227, EC 1.8.5.10). Catalysed by [DsrC]-trisulfide reductase subunit M: MOTHA_c16840; [DsrC]-trisulfide reductase subunit K: MOTHA_c16880; [DsrC]-trisulfide reductase subunit J: MOTHA_c16870; [DsrC]-trisulfide reductase subunit O: ttrB1 (MOTHA_c16860); [DsrC]-trisulfide reductase subunit P: MOTHA_c16850.

Further reactions
  Hydrogen sulfide => L-Cysteine. O-Acetyl-L-serine + Hydrogen sulfide <=> L-Cysteine + Acetate (R00897, EC 2.5.1.47). Catalysed by cysteine synthase: cysK1 (MOTHA_c17960), cysK2 (MOTHA_c20900).

Other genes on the map
  MOTHA_c00230: DoxX [K16937; EC 1.8.5.2]

The pathway described above: Sulfur cycle - Neomoorella thermoacetica DSM 2955
KEGG pathway mthz01320
Class: Pathway map

Modules complete in this genome
  Cysteine biosynthesis, serine => cysteine (M00021)
